. (ModelSEED/MicrobiomeNotebooks): Fatty acid biosynthesis
Organism: an organism or community that the file does not name
38 reactions and 31 genes.
The model file names no subsystems; reactions are grouped by the subsystem or pathway that their identifiers have in BiGG, VMH, KEGG or MetaCyc, so a group may be only a fragment of its pathway.

reaction | equation | compartment | EC | gene rule | PMID
(3R)-3-Hydroxybutanoyl-[acyl-carrier-protein] hydro-lyase | (R)-3-Hydroxyoctanoyl-[acyl-carrier protein] <-> H2O + (2E)-Octenoyl-[acp] | cytosol | 2.3.1.85, 2.3.1.86, 4.2.1.58 | HPMDBE_12250 | -
Octanoyl-[acyl-carrier protein]:malonyl-CoA C-acyltransferase(decarboxylating, oxoacyl- and enoyl-reducing) | NADH + H+ + (2E)-Octenoyl-[acp] -> NAD + Octanoyl-ACP | cytosol | 1.3.1.9, 2.3.1.86 | HPMDBE_19260 | -
fatty-acyl-ACP hydrolase | H2O + Octanoyl-ACP -> H+ + octanoate + ACP | cytosol | 3.1.2.-, 3.1.2.14 | HPMDBE_12095 | -
[Acyl-carrier-protein] acetyltransferase | CoA + H+ + hexadecanoyl-acp <-> Palmitoyl-CoA + ACP | cytosol | - | HPMDBE_02550 | -
Malonyl-CoA:[acyl-carrier-protein] S-malonyltransferase | H+ + Malonyl-CoA + ACP <-> CoA + Malonyl-acyl-carrierprotein- | cytosol | 2.3.1.39, 2.3.1.85, 2.3.1.86 | (HPMDBE_10660 or HPMDBE_16675 or HPMDBE_20620 or HPMDBE_20640 or HPMDBE_20685 or HPMDBE_20705) and HPMDBE_02550 | -
butyryl-[acyl-carrier protein]:malonyl-[acyl-carrier-protein] C-acyltransferase (decarboxylating) | Butyryl-ACP + Malonyl-acyl-carrierprotein- -> CO2 + 3-Oxohexanoyl-[acp] + ACP | cytosol | 2.3.1.179, 2.3.1.180, 2.3.1.41 | HPMDBE_08945 or HPMDBE_13670 or HPMDBE_20625 or HPMDBE_20710 or HPMDBE_16680 | -
(3R)-3-Hydroxyhexanoyl-[acyl-carrier-protein]:NADP+ oxidoreductase | NADP + D-3-Hydroxyhexanoyl-[acp] <-> NADPH + 3-Oxohexanoyl-[acp] | cytosol | 1.1.1.100, 2.3.1.85, 2.3.1.86 | HPMDBE_08940 or HPMDBE_08940 or HPMDBE_10650 or HPMDBE_20690 or HPMDBE_20695 | -
acetyl-CoA:[acyl-carrier-protein] S-acetyltransferase | Acetyl-CoA + ACP <-> CoA + Acetyl-ACP | cytosol | 2.3.1.179, 2.3.1.180, 2.3.1.38 | HPMDBE_10660 or HPMDBE_16675 or HPMDBE_20620 or HPMDBE_20640 or HPMDBE_20685 or HPMDBE_20705 | -
Acyl-[acyl-carrier-protein]:malonyl-[acyl-carrier-protein] C-acyltransferase (decarboxylating) | Malonyl-acyl-carrierprotein- + Acetyl-ACP -> CO2 + Acetoacetyl-ACP + ACP | cytosol | 2.3.1.179, 2.3.1.180, 2.3.1.41 | HPMDBE_08945 or HPMDBE_13670 or HPMDBE_20625 or HPMDBE_20710 or HPMDBE_16680 | -
(3R)-3-Hydroxybutanoyl-[acyl-carrier protein]:NADP+ oxidoreductase | NADP + (R)-3-Hydroxybutanoyl-[acyl-carrier protein] <-> NADPH + Acetoacetyl-ACP | cytosol | 1.1.1.100, 2.3.1.85, 2.3.1.86 | HPMDBE_08940 or HPMDBE_08940 or HPMDBE_10650 or HPMDBE_20690 or HPMDBE_20695 | -
hexanoyl-[acyl-carrier protein]:malonyl-[acyl-carrier-protein] C-acyltransferase (decarboxylating) | H+ + Hexanoyl-ACP + Malonyl-acyl-carrierprotein- -> CO2 + 3-oxooctanoyl-acp + ACP | cytosol | 2.3.1.179, 2.3.1.180, 2.3.1.41 | HPMDBE_08945 or HPMDBE_13670 or HPMDBE_20625 or HPMDBE_20710 or HPMDBE_16680 | -
(3R)-3-Hydroxyoctanoyl-[acyl-carrier-protein]:NADP+ oxidoreductase | NADP + (R)-3-Hydroxyoctanoyl-[acyl-carrier protein] <-> NADPH + H+ + 3-oxooctanoyl-acp | cytosol | 1.1.1.100, 2.3.1.85, 2.3.1.86 | HPMDBE_08940 or HPMDBE_08940 or HPMDBE_10650 or HPMDBE_20690 or HPMDBE_20695 | -
FabH | Acetyl-CoA + Malonyl-acyl-carrierprotein- -> CoA + CO2 + Acetoacetyl-ACP | cytosol | 2.3.1.180 | HPMDBE_08945 or HPMDBE_13670 or HPMDBE_20625 or HPMDBE_20710 | -
Decanoyl-[acyl-carrier protein]:malonyl-[acyl-carrier-protein] C-acyltransferase (decarboxylating) | Decanoyl-ACP + Malonyl-acyl-carrierprotein- -> CO2 + 3-oxododecanoyl-acp + ACP | cytosol | 2.3.1.179, 2.3.1.180, 2.3.1.41 | HPMDBE_08945 or HPMDBE_13670 or HPMDBE_20625 or HPMDBE_20710 or HPMDBE_16680 | -
(3R)-3-Hydroxydodecanoyl-[acyl-carrier-protein]:NADP+ oxidoreductase | NADP + D-3-Hydroxydodecanoyl-[acp] <-> NADPH + 3-oxododecanoyl-acp | cytosol | 1.1.1.100, 2.3.1.85, 2.3.1.86 | HPMDBE_08940 or HPMDBE_08940 or HPMDBE_10650 or HPMDBE_20690 or HPMDBE_20695 | -
dodecanoyl-[acyl-carrier-protein]:malonyl-[acyl-carrier-protein] C-acyltransferase (decarboxylating) | Dodecanoyl-ACP + Malonyl-acyl-carrierprotein- -> CO2 + 3-oxotetradecanoyl-acp + ACP | cytosol | 2.3.1.179, 2.3.1.180, 2.3.1.41 | HPMDBE_08945 or HPMDBE_13670 or HPMDBE_20625 or HPMDBE_20710 or HPMDBE_16680 | -
(3R)-3-Hydroxytetradecanoyl-[acyl-carrier-protein]:NADP+ oxidoreductase | NADP + HMA <-> NADPH + 3-oxotetradecanoyl-acp | cytosol | 1.1.1.100, 2.3.1.85, 2.3.1.86 | HPMDBE_08940 or HPMDBE_08940 or HPMDBE_10650 or HPMDBE_20690 or HPMDBE_20695 | -
Tetradecanoyl-[acyl-carrier protein]:malonyl-[acyl-carrier-protein] C-acyltransferase (decarboxylating) | Myristoyl-ACP + Malonyl-acyl-carrierprotein- -> CO2 + 3-oxohexadecanoyl-acp + ACP | cytosol | 2.3.1.179, 2.3.1.180, 2.3.1.41 | HPMDBE_08945 or HPMDBE_13670 or HPMDBE_20625 or HPMDBE_20710 or HPMDBE_16680 | -
(3R)-3-Hydroxypalmitoyl-[acyl-carrier-protein]:NADP+ oxidoreductase | NADP + R-3-hydroxypalmitoyl-acyl-carrierprotein- <-> NADPH + 3-oxohexadecanoyl-acp | cytosol | 1.1.1.100, 2.3.1.85, 2.3.1.86 | HPMDBE_08940 or HPMDBE_08940 or HPMDBE_10650 or HPMDBE_20690 or HPMDBE_20695 | -
Octanoyl-[acyl-carrier protein]:malonyl-[acyl-carrier-protein] C-acyltransferase (decarboxylating) | Octanoyl-ACP + Malonyl-acyl-carrierprotein- -> CO2 + 3-oxodecanoyl-acp + ACP | cytosol | 2.3.1.179, 2.3.1.180, 2.3.1.41 | HPMDBE_08945 or HPMDBE_13670 or HPMDBE_20625 or HPMDBE_20710 or HPMDBE_16680 | -
(3R)-3-Hydroxydecanoyl-[acyl-carrier-protein]:NADP+ oxidoreductase | NADP + (R)-3-Hydroxydecanoyl-[acyl-carrier protein] <-> NADPH + H+ + 3-oxodecanoyl-acp | cytosol | 1.1.1.100, 2.3.1.85, 2.3.1.86 | HPMDBE_08940 or HPMDBE_08940 or HPMDBE_10650 or HPMDBE_20690 or HPMDBE_20695 | -
(3R)-3-Hydroxybutanoyl-[acyl-carrier-protein] hydro-lyase | (R)-3-Hydroxybutanoyl-[acyl-carrier protein] <-> H2O + But-2-enoyl-[acyl-carrier protein] | cytosol | 4.2.1.58 | HPMDBE_12250 | -
Butyryl-[acyl-carrier protein]:malonyl-CoA C-acyltransferase(decarboxylating, oxoacyl- and enoyl-reducing) | NADH + 2 H+ + But-2-enoyl-[acyl-carrier protein] -> NAD + Butyryl-ACP | cytosol | 1.3.1.9, 2.3.1.86 | HPMDBE_19260 | -
(3R)-3-Hydroxypalmitoyl-[acyl-carrier-protein] hydro-lyase | HMA <-> H2O + (2E)-Tetradecenoyl-[acp] | cytosol | 2.3.1.85, 2.3.1.86, 4.2.1.59 | HPMDBE_12250 | -
Tetradecanoyl-[acyl-carrier protein]:malonyl-CoA C-acyltransferase(decarboxylating, oxoacyl- and enoyl-reducing) | NADH + 2 H+ + (2E)-Tetradecenoyl-[acp] -> NAD + Myristoyl-ACP | cytosol | 1.3.1.9, 2.3.1.86 | HPMDBE_19260 | -
(3R)-3-Hydroxybutanoyl-[acyl-carrier-protein] hydro-lyase | D-3-Hydroxyhexanoyl-[acp] <-> H2O + (2E)-Hexenoyl-[acp] | cytosol | 2.3.1.85, 2.3.1.86, 4.2.1.58 | HPMDBE_12250 | -
Hexanoyl-[acyl-carrier protein]:malonyl-CoA C-acyltransferase(decarboxylating, oxoacyl- and enoyl-reducing) | NADH + H+ + (2E)-Hexenoyl-[acp] -> NAD + Hexanoyl-ACP | cytosol | 1.3.1.9, 2.3.1.86 | HPMDBE_19260 | -
(3R)-3-Hydroxybutanoyl-[acyl-carrier-protein] hydro-lyase | D-3-Hydroxydodecanoyl-[acp] <-> H2O + (2E)-Dodecenoyl-[acp] | cytosol | 2.3.1.85, 2.3.1.86, 4.2.1.58 | HPMDBE_12250 | -
Dodecanoyl-[acyl-carrier protein]:malonyl-CoA C-acyltransferase(decarboxylating, oxoacyl- and enoyl-reducing) | NADH + 2 H+ + (2E)-Dodecenoyl-[acp] -> NAD + Dodecanoyl-ACP | cytosol | 1.3.1.9, 2.3.1.86 | HPMDBE_19260 | -
Dodecanoyl-[acyl-carrier-protein] hydrolase | H2O + Dodecanoyl-ACP -> H+ + ddca + ACP | cytosol | 3.1.2.14, 3.1.2.21 | HPMDBE_12095 | -
Acetyl-CoA:carbon-dioxide ligase (ADP-forming) | ATP + Acetyl-CoA + H2CO3 -> ADP + Phosphate + H+ + Malonyl-CoA | cytosol | 6.4.1.2 | HPMDBE_00395 or HPMDBE_19425 or HPMDBE_00385 or HPMDBE_04225 or HPMDBE_19430 or HPMDBE_00385 or HPMDBE_04225 or HPMDBE_19430 | -
(3R)-3-Hydroxypalmitoyl-[acyl-carrier-protein] hydro-lyase | R-3-hydroxypalmitoyl-acyl-carrierprotein- <-> H2O + (2E)-Hexadecenoyl-[acp] | cytosol | 2.3.1.85, 2.3.1.86, 4.2.1.61 | HPMDBE_12250 | -
Hexadecanoyl-[acyl-carrier protein]:malonyl-CoA C-acyltransferase(decarboxylating, oxoacyl- and enoyl-reducing) | NADH + H+ + (2E)-Hexadecenoyl-[acp] -> NAD + hexadecanoyl-acp | cytosol | 1.3.1.9, 2.3.1.86 | HPMDBE_19260 | -
Oleoyl-[acyl-carrier-protein] hydrolase | H2O + hexadecanoyl-acp -> Palmitate + ACP | cytosol | 2.3.1.85, 3.1.2.14 | HPMDBE_12095 | -
Palmitate:CoA ligase (AMP-forming) | ATP + CoA + Palmitate -> PPi + AMP + H+ + Palmitoyl-CoA | cytosol | 6.2.1.3 | HPMDBE_00260 or HPMDBE_04030 or HPMDBE_09585 or HPMDBE_10655 or HPMDBE_16305 or HPMDBE_16390 or HPMDBE_20700 | -
(3R)-3-Hydroxybutanoyl-[acyl-carrier-protein] hydro-lyase | (R)-3-Hydroxydecanoyl-[acyl-carrier protein] <-> H2O + H+ + (2E)-Decenoyl-[acp] | cytosol | 2.3.1.85, 2.3.1.86, 4.2.1.58 | HPMDBE_12250 | -
Decanoyl-[acyl-carrier protein]:malonyl-CoA C-acyltransferase(decarboxylating, oxoacyl- and enoyl-reducing) | NADH + 2 H+ + (2E)-Decenoyl-[acp] -> NAD + Decanoyl-ACP | cytosol | 1.3.1.9, 2.3.1.86 | HPMDBE_19260 | -
fatty-acyl-ACP hydrolase | H2O + Decanoyl-ACP -> H+ + Decanoate + ACP | cytosol | 3.1.2.-, 3.1.2.14 | HPMDBE_12095 | -